NAD metabolism in an organism or community that the file does not name
Subsystem of Psychrobacter_sp_A19_bc63_testmultiplegenomes (TheMEMOLab/SalmonMicrobialGenomeAtlas_SMGA), a genome-scale metabolic model of an organism or community that the file does not name. It holds 19 reactions and 22 genes.

1. L-aspartate oxidase, EC 1.4.3.16, 1.4.3.2
   L-aspartate + H2O + O2 => Hydrogen peroxide + Ammonium + Oxaloacetate  (cytosol)
   Genes: Psychrobacter_sp._A19_bc63__testmultiplegenomes.RAST.CDS.731

2. L-aspartate oxidase, EC 1.5.99
   L-aspartate + Fumarate => H+ + Iminoaspartate + Succinate  (cytosol)

3. quinolinate synthase, EC 2.5.1.72
   Dihydroxyacetone phosphate + Iminoaspartate => 2 H2O + phosphate + quinolinate(2-)  (cytosol)
   Genes: Psychrobacter_sp._A19_bc63__testmultiplegenomes.RAST.CDS.732

4. Nicotinate-Nucleotide Diphosphorylase (Carboxylating), EC 2.4.2.19
   2 H+ + 5-Phospho-alpha-D-ribose 1-diphosphate + quinolinate(2-) => CO2 + Nicotinate D-ribonucleotide + Diphosphate  (cytosol)
   Genes: Psychrobacter_sp._A19_bc63__testmultiplegenomes.RAST.CDS.734

5. Nicotinate-Nucleotide Adenylyltransferase, EC 2.7.7.1, 2.7.7.18
   ATP + H+ + Nicotinate D-ribonucleotide => Deamino-NAD+ + Diphosphate  (cytosol)
   Genes: Psychrobacter_sp._A19_bc63__testmultiplegenomes.RAST.CDS.172

6. NAD synthase (nh3), EC 6.3.1.5, 6.3.5.1
   ATP + Deamino-NAD+ + Ammonium => AMP + H+ + NAD+ + Diphosphate  (cytosol)
   Genes: Psychrobacter_sp._A19_bc63__testmultiplegenomes.RAST.CDS.285

7. Nicotinate-nucleotide dimethylbenzimidazole phosphoribosyltransferase, EC 2.4.2.21
   5,6-Dimethylbenzimidazole + Nicotinate D-ribonucleotide => N1-(5-Phospho-alpha-D-ribosyl)-5,6-dimethylbenzimidazole + H+ + Nicotinate  (cytosol)

8. nicotinic acid mononucleotide pyrophosphorylase, EC 6.3.4.21
   ATP + H2O + Nicotinate + 5-Phospho-alpha-D-ribose 1-diphosphate => ADP + Nicotinate D-ribonucleotide + phosphate + Diphosphate  (cytosol)
   Genes: Psychrobacter_sp._A19_bc63__testmultiplegenomes.RAST.CDS.2042

9. Nicotinate D-Ribonucleotide Phosphohydrolase, EC 3.1.3.-, 3.1.3.5
   H2O + Nicotinate D-ribonucleotide => Nicotinate D-ribonucleoside + phosphate  (cytosol)
   Genes: (Psychrobacter_sp._A19_bc63__testmultiplegenomes.RAST.CDS.2447 or Psychrobacter_sp._A19_bc63__testmultiplegenomes.RAST.CDS.2448) or Psychrobacter_sp._A19_bc63__testmultiplegenomes.RAST.CDS.3065 or Psychrobacter_sp._A19_bc63__testmultiplegenomes.RAST.CDS.105

10. NAPRTase, EC 2.4.2.11
   H+ + Nicotinate + 5-Phospho-alpha-D-ribose 1-diphosphate => Nicotinate D-ribonucleotide + Diphosphate  (cytosol)
   Genes: Psychrobacter_sp._A19_bc63__testmultiplegenomes.RAST.CDS.2042

11. L-aspartate oxidase, EC 1.4.3.16
   L-aspartate + O2 => Hydrogen peroxide + H+ + Iminoaspartate  (cytosol)
   Genes: Psychrobacter_sp._A19_bc63__testmultiplegenomes.RAST.CDS.731

12. NAD diphosphatase, EC 3.6.1.22, 3.6.1.9
   H2O + NAD+ => AMP + 2 H+ + NMN  (cytosol)
   Genes: Psychrobacter_sp._A19_bc63__testmultiplegenomes.RAST.CDS.2081

13. nicotinamide-nucleotide adenylyltransferase, EC 2.7.7.1, 2.7.7.18
   ATP + H+ + NMN => NAD+ + Diphosphate  (cytosol)
   Genes: Psychrobacter_sp._A19_bc63__testmultiplegenomes.RAST.CDS.2803 or (Psychrobacter_sp._A19_bc63__testmultiplegenomes.RAST.CDS.2996 or Psychrobacter_sp._A19_bc63__testmultiplegenomes.RAST.CDS.2995) or Psychrobacter_sp._A19_bc63__testmultiplegenomes.RAST.CDS.172

14. NMN phosphatase
   ADP + H+ + NMN => ATP + N-Ribosylnicotinamide  (cytosol)
   Genes: Psychrobacter_sp._A19_bc63__testmultiplegenomes.RAST.CDS.2803 or Psychrobacter_sp._A19_bc63__testmultiplegenomes.RAST.CDS.1614

15. NAD Kinase, EC 2.7.1.23
   ATP + NAD+ => ADP + H+ + NADP+  (cytosol)
   Genes: Psychrobacter_sp._A19_bc63__testmultiplegenomes.RAST.CDS.2248

16. NAD kinase (dTTP), EC 2.7.1.23
   dTTP + NAD+ => dTDP + H+ + NADP+  (cytosol)
   Genes: Psychrobacter_sp._A19_bc63__testmultiplegenomes.RAST.CDS.2248

17. Nicotinamide Ribotide (NMN) Synthetase, EC 2.4.2.12
   H+ + Nicotinamide + 5-Phospho-alpha-D-ribose 1-diphosphate => NMN + Diphosphate  (cytosol)
   Genes: Psychrobacter_sp._A19_bc63__testmultiplegenomes.RAST.CDS.2997

18. NAD(P) transhydrogenase (B-specific)
   NAD+ + NADPH <=> NADH + NADP+  (cytosol)
   Genes: Psychrobacter_sp._A19_bc63__testmultiplegenomes.RAST.CDS.644 or Psychrobacter_sp._A19_bc63__testmultiplegenomes.RAST.CDS.1142 or Psychrobacter_sp._A19_bc63__testmultiplegenomes.RAST.CDS.643 or (Psychrobacter_sp._A19_bc63__testmultiplegenomes.RAST.CDS.645 or Psychrobacter_sp._A19_bc63__testmultiplegenomes.RAST.CDS.646)

19. NAD(P) transhydrogenase, EC 1.6.1.1
   2 H+ [extracellular space] + NADH [cytosol] + NADP+ [cytosol] => 2 H+ [cytosol] + NAD+ [cytosol] + NADPH [cytosol]
   Genes: Psychrobacter_sp._A19_bc63__testmultiplegenomes.RAST.CDS.644 or (Psychrobacter_sp._A19_bc63__testmultiplegenomes.RAST.CDS.645 or Psychrobacter_sp._A19_bc63__testmultiplegenomes.RAST.CDS.646) or Psychrobacter_sp._A19_bc63__testmultiplegenomes.RAST.CDS.643 or Psychrobacter_sp._A19_bc63__testmultiplegenomes.RAST.CDS.1142